Pathway: Butanoate metabolism - Campylobacter jejuni subsp. jejuni PT14
KEGG pathway cjp00650
Organism: Campylobacter jejuni subsp. jejuni PT14 (Prokaryotes > Bacteria > Campylobacterota > Campylobacter)
The steps and any description are KEGG's general ones. This genome's genes are matched to them by orthology.
Class: Metabolism > Carbohydrate metabolism

Reactions
* Succinate <=> Fumarate. Quinone + Succinate <=> Hydroquinone + Fumarate (R02164, EC 1.3.5.1). Catalysed by succinate dehydrogenase flavoprotein subunit: A911_01990; succinate dehydrogenase iron-sulfur subunit: A911_02135; succinate dehydrogenase cytochrome b subunit: A911_02140; succinate dehydrogenase iron-sulfur subunit: frdB (A911_01995); succinate dehydrogenase subunit C: A911_01985.
* Pyruvate => (S)-2-Acetolactate. (S)-2-Acetolactate + CO2 <=> 2 Pyruvate (R00226, EC 2.2.1.6). Catalysed by acetolactate synthase I/II/III large subunit: A911_02800; acetolactate synthase I/III small subunit: ilvH (A911_02805).
* Pyruvate => Acetyl-CoA. 2 Reduced ferredoxin + Acetyl-CoA + CO2 + 2 H+ <=> 2 Oxidized ferredoxin + Pyruvate + CoA (R01196, EC 1.2.7.1, 1.2.7.11). Catalysed by 2-oxoglutarate/2-oxoacid ferredoxin oxidoreductase subunit alpha: oorA (A911_02610); 2-oxoglutarate/2-oxoacid ferredoxin oxidoreductase subunit beta: oorB (A911_02615); pyruvate-ferredoxin/flavodoxin oxidoreductase: A911_07110.
